A KEGG organism pathway
Organism: Klebsiella michiganensis RC10 (Prokaryotes > Bacteria > Enterobacteria > Klebsiella)
The steps and any description are KEGG's general ones. This genome's genes are matched to them by orthology.

Reactions
Trinitrotoluene => 4-Hydroxylamino-2,6-dinitrotoluene. Trinitrotoluene + 2 NADPH + 2 H+ <=> 4-Hydroxylamino-2,6-dinitrotoluene + 2 NADP+ + H2O (R08014, EC 1.-.-.-). Catalysed by nitroreductase: VW41_06915; nitroreductase / dihydropteridine reductase: VW41_14340; N-ethylmaleimide reductase: VW41_09830, VW41_09290.
Trinitrotoluene => 4-Hydroxylamino-2,6-dinitrotoluene. Trinitrotoluene + 2 NADH + 2 H+ <=> 4-Hydroxylamino-2,6-dinitrotoluene + 2 NAD+ + H2O (R08017, EC 1.-.-.-). Catalysed by nitroreductase: VW41_06915; nitroreductase / dihydropteridine reductase: VW41_14340; N-ethylmaleimide reductase: VW41_09830, VW41_09290.
Trinitrotoluene => 2-Hydroxylamino-4,6-dinitrotoluene. Trinitrotoluene + 2 NADH + 2 H+ <=> 2-Hydroxylamino-4,6-dinitrotoluene + 2 NAD+ + H2O (R08042, EC 1.-.-.-). Catalysed by nitroreductase: VW41_06915; nitroreductase / dihydropteridine reductase: VW41_14340; N-ethylmaleimide reductase: VW41_09830, VW41_09290.

This pathway is Nitrotoluene degradation - Klebsiella michiganensis RC10.
KEGG pathway kmi00633
Class: Metabolism > Xenobiotics biodegradation and metabolism
